One subsystem of 1261066.4 (emmamglass/Gardnerella_Pangenome), a genome-scale metabolic model of Gardnerella vaginalis JCP8108: 6 reactions and 11 genes.
The model file names no subsystems; reactions are grouped by the subsystem or pathway that their identifiers have in BiGG, VMH, KEGG or MetaCyc, so a group may be only a fragment of its pathway.
The model names genes by KEGG entries, such as gvg:HMPREF0421_20897. These are probably homologs, not this organism's own genes.

reaction | equation | compartment | EC | gene rule | PMID
Hexokinase | ATP + D-Glucose ⇌ ADP + H+ + D-glucose-6-phosphate | cytosol | 2.7.1.1, 2.7.1.2 | gvg:HMPREF0421_20897 or gvg:HMPREF0421_20174 or tto:Thethe_01622 or art:Arth_0580 or cth:Cthe_0390 or pmo:Pmob_0855 | -
1D-myo-inositol-3-phosphate lyase (isomerizing) | 6-O-phosphonato-alpha-D-glucopyranose → Inositol 3-phosphate | cytosol | 5.5.1.4 | gvh:HMPREF9231_1287 | -
Myo-Inositol-1(Or 4)-Monophosphatase | Inositol 3-phosphate + H2O → Phosphate + L-Inositol | cytosol | 3.1.3.25 | gvg:HMPREF0421_20796 | -
Dttp:Alpha-D-Glucose-1-Phosphate Thymidylyltransferase | Glucose-1-phosphate + TTP ⇌ PPi + dTDPglucose | cytosol | 2.7.7.24 | gvg:HMPREF0421_20399 | -
Dtdp-Glucose 4,6-Dehydratase | dTDPglucose → H2O + dTDP-4-oxo-6-deoxy-D-glucose | cytosol | 4.2.1.46 | gvg:HMPREF0421_20401 | -
dTDP-4-dehydro-6-deoxy-D-glucose 3,5-epimerase | dTDP-4-oxo-6-deoxy-D-glucose ⇌ dTDP-4-oxo-L-rhamnose | cytosol | 5.1.3.13 | mhos:CXR34_13810 | -

Subsystem: Streptomycin biosynthesis